Path2Models BMID000000142372: D-Alanine metabolism
Organism: Staphylococcus aureus 08BA02176
4 reactions and 6 genes.
The model assigns no subsystems; reactions are grouped by the KEGG pathway of their KEGG reaction, so a group may be only a fragment of its pathway. Arrows are two-way because the pipeline did not curate directions.

- H(+) + D-alanyl-D-alanine + ADP + phosphate ⇌ 2 D-alanine zwitterion + ATP in the intracellular. D-alanine:D-alanine ligase (ADP-forming) (EC 6.3.2.4), encoded by C248_2094.
- pyruvate + D-glutamate ⇌ D-alanine zwitterion + 2-oxoglutarate in the intracellular. D-Alanine:2-oxoglutarate aminotransferase (EC 2.6.1.21), encoded by C248_1797.
- D-alanine zwitterion ⇌ L-alanine zwitterion in the intracellular. alanine racemase (EC 5.1.1.1), encoded by C248_1438 or C248_2082.
- H(+) + diphosphate(3-) + AMP + O-D-alanyl-poly(ribitol phosphate) ⇌ D-alanine zwitterion + poly(ribitol phosphate) + ATP in the intracellular. D-Alanine:poly(ribitol phosphate) ligase (AMP-forming) (EC 6.1.1.13), encoded by C248_0931 or C248_0933.

Genes: C248_2094, C248_1797, C248_1438, C248_2082, C248_0931, C248_0933